Reactions with no subsystem in Escherichia coli K-12 (part 1 of 5)
Subsystem of Escherichia_coli_K12_SEED_model (yw595/SEED), a genome-scale metabolic model of Escherichia coli K-12. It holds 825 reactions and 562 genes.

1. L-asparate transport via proton symport (3 H)
   L-Aspartate [extracellular] + 3 H+ [extracellular] <=> L-Aspartate [cytosol] + 3 H+ [cytosol]
   Genes: peg.4035 and peg.4049

2. Aspartate-H+ symport
   L-Aspartate [extracellular] + H+ [extracellular] <=> L-Aspartate [cytosol] + H+ [cytosol]
   Genes: peg.3987

3. aminopeptidase, EC 3.4.13.18
   H2O + gly-asp-L <=> Glycine + L-Aspartate  (cytosol)
   Genes: (peg.168) or (peg.232) or (peg.2358) or (peg.2493) or (peg.4170) or (peg.4238) or (peg.814) or (peg.917)

4. Gly-Phe aminopeptidase, EC 3.4.11.2
   H2O + Gly-Phe <=> Glycine + L-Phenylalanine  (cytosol)
   Genes: (peg.168) or (peg.232) or (peg.2358) or (peg.2493) or (peg.4170) or (peg.4238) or (peg.814) or (peg.917)

5. Gly-Cys aminopeptidase, EC 3.4.11.2
   H2O + Gly-Cys <=> Glycine + L-Cysteine  (cytosol)
   Genes: (peg.168) or (peg.232) or (peg.2358) or (peg.2493) or (peg.4170) or (peg.4238) or (peg.814) or (peg.917)

6. aminopeptidase
   H2O + gly-glu-L <=> L-Glutamate + Glycine  (cytosol)
   Genes: (peg.168) or (peg.232) or (peg.2358) or (peg.2493) or (peg.4170) or (peg.4238) or (peg.814) or (peg.917)

7. GLUt4i
   L-Glutamate [extracellular] + Na+_Na [extracellular] <=> L-Glutamate [cytosol] + Na+_Na [cytosol]
   Genes: (peg.1712) or (peg.3589)

8. 4-Aminobutanoate:2-oxoglutarate aminotransferase, EC 2.6.1.19
   2-Oxoglutarate + GABA <=> L-Glutamate + 4-Oxobutanoate  (cytosol)
   Genes: (peg.1290) or (peg.2623)

9. glutathione hydralase (periplasmic), EC 2.3.2.2
   H2O + GSH <=> L-Glutamate + Cys-Gly  (cytosol)
   Genes: peg.3380

10. (5-Glutamyl)-peptide:amino-acid 5-glutamyltransferase, EC 2.3.2.2
   L-Glutamate + L-3-Cyanoalanine <=> H2O + gamma-Glutamyl-beta-cyanoalanine  (cytosol)
   Genes: peg.3380

11. aminopeptidase
   H2O + ala-L-glu-L <=> L-Glutamate + L-Alanine  (cytosol)
   Genes: (peg.168) or (peg.232) or (peg.2358) or (peg.2493) or (peg.4170) or (peg.4238) or (peg.814) or (peg.917)

12. L-Glutamate 1-carboxy-lyase, EC 4.1.1.19
   L-Glutamate + H+ => CO2 + GABA  (cytosol)
   Genes: (peg.1480) or (peg.3450)

13. 4-aminobutanal:NAD+ 1-oxidoreductase, EC 1.2.1.3
   H2O + NAD + 4-Aminobutanal <=> NADH + 2 H+ + GABA  (cytosol)
   Genes: peg.1430

14. 4-aminobutyrate/glutamate antiport
   L-Glutamate [extracellular] + GABA [cytosol] <=> L-Glutamate [cytosol] + GABA [extracellular]
   Genes: peg.1479

15. GLUt2
   L-Glutamate [extracellular] + H+ [extracellular] <=> L-Glutamate [cytosol] + H+ [cytosol]
   Genes: peg.3987

16. (5-Glutamyl)-peptide:amino-acid 5-glutamyltransferase, EC 2.3.2.2
   L-Glutamate + H+ + L-3-Cyanoalanine => H2O + CO2 + gamma-Glutamyl-3-aminopropiononitrile  (cytosol)
   Genes: peg.3380

17. 4-Hydroxy-L-glutamate:2-oxoglutarate aminotransferase, EC 2.6.1.23
   2-Oxoglutarate + 4-Hydroxy-L-glutamate <=> L-Glutamate + 4-Hydroxy-2-oxoglutarate  (cytosol)
   Genes: peg.913

18. 10-Formyltetrahydrofolate:L-glutamate ligase (ADP-forming), EC 6.3.2.12
   ATP + L-Glutamate + 10-Formyltetrahydrofolate => ADP + Phosphate + H+ + 10-Formyl-THF-L-glutamate  (cytosol)
   Genes: peg.2289

19. dTDP-4-amino-4,6-dideoxy-D-glucose:2-oxoglutarate aminotransferase, EC 2.6.1.33
   2-Oxoglutarate + dTDP-4-amino-4,6-dideoxy-D-glucose <=> L-Glutamate + dTDP-4-oxo-6-deoxy-D-glucose  (cytosol)
   Genes: peg.3720

20. 4-aminobutyrate transport in via proton symport
   H+ [extracellular] + GABA [extracellular] <=> H+ [cytosol] + GABA [cytosol]
   Genes: peg.2624

21. aminopeptidase
   H2O + H+ + met-L-ala-L <=> L-Alanine + L-Methionine  (cytosol)
   Genes: (peg.168) or (peg.232) or (peg.2358) or (peg.2493) or (peg.4170) or (peg.4238) or (peg.814) or (peg.917)

22. aminopeptidase
   H2O + ala-L-Thr-L <=> L-Alanine + L-Threonine  (cytosol)
   Genes: (peg.168) or (peg.232) or (peg.2358) or (peg.2493) or (peg.4170) or (peg.4238) or (peg.814) or (peg.917)

23. aminopeptidase, EC 3.4.13.18
   H2O + Ala-His <=> L-Alanine + L-Histidine  (cytosol)
   Genes: (peg.168) or (peg.232) or (peg.2358) or (peg.2493) or (peg.4170) or (peg.4238) or (peg.814) or (peg.917)

24. aminopeptidase, EC 3.4.13.18
   H2O + Ala-Gln <=> L-Alanine + L-Glutamine  (cytosol)
   Genes: (peg.168) or (peg.232) or (peg.2358) or (peg.2493) or (peg.4170) or (peg.4238) or (peg.814) or (peg.917)

25. UDP-N-acetylmuramate:L-alanine ligase (ADP-forming), EC 6.3.2.8
   ATP + L-Alanine + UDP-MurNAc => ADP + Phosphate + H+ + UDP-N-acetylmuramoyl-L-alanine  (cytosol)
   Genes: peg.92

26. UDP-N-acetylmuramoyl-L-alanine:D-glutamate ligase(ADP-forming), EC 6.3.2.9
   ATP + D-Glutamate + UDP-N-acetylmuramoyl-L-alanine => ADP + Phosphate + H+ + UDP-N-acetylmuramoyl-L-alanyl-D-glutamate  (cytosol)
   Genes: peg.89

27. aminopeptidase, EC 3.4.13.18
   H2O + Ala-Leu <=> L-Alanine + L-Leucine  (cytosol)
   Genes: (peg.168) or (peg.232) or (peg.2358) or (peg.2493) or (peg.4170) or (peg.4238) or (peg.814) or (peg.917)

28. aminopeptidase, EC 3.4.13.18
   H2O + L-alanylglycine <=> Glycine + L-Alanine  (cytosol)
   Genes: (peg.168) or (peg.232) or (peg.2358) or (peg.2493) or (peg.4170) or (peg.4238) or (peg.814) or (peg.917)

29. aminopeptidase
   H2O + gly-asn-L <=> Glycine + L-Asparagine  (cytosol)
   Genes: (peg.168) or (peg.232) or (peg.2358) or (peg.2493) or (peg.4170) or (peg.4238) or (peg.814) or (peg.917)

30. Gly-Try aminopeptidase, EC 3.4.11.2
   H2O + Gly-Tyr <=> Glycine + L-Tyrosine  (cytosol)
   Genes: (peg.168) or (peg.232) or (peg.2358) or (peg.2493) or (peg.4170) or (peg.4238) or (peg.814) or (peg.917)

31. glycine transport in/out via proton symport, EC 2.A.3.1.-
   Glycine [extracellular] + H+ [extracellular] <=> Glycine [cytosol] + H+ [cytosol]
   Genes: (peg.1784) or (peg.4118) or (peg.7)

32. Gly-Leu aminopeptidase, EC 3.4.11.2
   H2O + Gly-Leu <=> Glycine + L-Leucine  (cytosol)
   Genes: (peg.168) or (peg.232) or (peg.2358) or (peg.2493) or (peg.4170) or (peg.4238) or (peg.814) or (peg.917)

33. aminopeptidase, EC 3.4.13.18
   H2O + Gly-Met <=> Glycine + L-Methionine  (cytosol)
   Genes: (peg.168) or (peg.232) or (peg.2358) or (peg.2493) or (peg.4170) or (peg.4238) or (peg.814) or (peg.917)

34. membrane alanyl aminopeptidase, EC 3.4.11.2
   H2O + Cys-Gly <=> Glycine + L-Cysteine  (cytosol)
   Genes: (peg.168) or (peg.232) or (peg.2358) or (peg.2493) or (peg.4170) or (peg.4238) or (peg.814) or (peg.917)

35. aminopeptidase, EC 3.4.13.18
   H2O + Gly-Gln <=> Glycine + L-Glutamine  (cytosol)
   Genes: (peg.168) or (peg.232) or (peg.2358) or (peg.2493) or (peg.4170) or (peg.4238) or (peg.814) or (peg.917)

36. Carbon-dioxide:L-glutamine amido-ligase (ADP-forming,, EC 6.3.5.5
   H2O + 2 ATP + L-Glutamine + H2CO3 => 2 ADP + Phosphate + L-Glutamate + H+ + Carbamoylphosphate  (cytosol)
   Genes: peg.32 and peg.33

37. Carbamoyl-phosphate:L-aspartate carbamoyltransferase, EC 2.1.3.2
   L-Aspartate + Carbamoylphosphate => Phosphate + 2 H+ + N-Carbamoyl-L-aspartate  (cytosol)
   Genes: peg.4154 and peg.4155

38. (S)-Dihydroorotate amidohydrolase, EC 3.5.2.3
   H2O + S-Dihydroorotate <=> H+ + N-Carbamoyl-L-aspartate  (cytosol)
   Genes: peg.1047

39. L-Cysteine L-homocysteine-lyase (deaminating), EC 4.4.1.1
   H2O + L-Cysteine => NH3 + Pyruvate + H2S  (cytosol)
   Genes: peg.2956

40. D-lactate dehydrogenase, EC 1.1.-.-, 1.1.2.4, 1.1.5.-
   D-Lactate + Ubiquinone-8 <=> Pyruvate + Ubiquinol-8  (cytosol)
   Genes: peg.2107

41. L-Lactate dehydrogenase (ubiquinone), EC 1.1.2.3
   L-Lactate + Ubiquinone-8 <=> Pyruvate + Ubiquinol-8  (cytosol)
   Genes: peg.3541

42. Galactitol transport via PEP:Pyr PTS
   Phosphoenolpyruvate [cytosol] + Dulcose [extracellular] <=> Pyruvate [cytosol] + Galactitol 1-phosphate [cytosol]
   Genes: peg.2067 and peg.2068 and peg.2069 and peg.2383 and peg.2356 and peg.2384 and peg.3866 and peg.3868

43. pyruvate oxidase, EC 1.2.2.2, 1.2.5.1
   H2O + Pyruvate + Ubiquinone-8 => CO2 + Acetate + Ubiquinol-8  (cytosol)
   Genes: peg.857

44. Acetoacetyl-CoA:acetate CoA-transferase, EC 2.8.3.8
   Acetate + Acetoacetyl-CoA <=> Acetyl-CoA + Acetoacetate  (cytosol)
   Genes: (peg.1678) or (peg.2196 and peg.2197)

45. Spermidine acetyltransferase, EC 2.3.1.57
   Acetyl-CoA + Spermidine => CoA + H+ + N1-Acetylspermidine  (cytosol)
   Genes: peg.1570

46. Spermidine acetyltransferase (N8), EC 2.3.1.57
   Acetyl-CoA + Spermidine => CoA + H+ + N8-Acetylspermidine  (cytosol)
   Genes: peg.1570

47. dTDP-4-amino-4,6-dideoxy-D-glucose acetyltransferase
   Acetyl-CoA + dTDP-4-amino-4,6-dideoxy-D-glucose => CoA + H+ + dTDP-4-acetamido-4,6-dideoxy-D-galactose  (cytosol)
   Genes: peg.3719

48. (R)-3-Hydroxybutanoate:NAD+ oxidoreductase, EC 1.1.1.30
   NAD + (R)-3-Hydroxybutanoate <=> NADH + H+ + Acetoacetate  (cytosol)
   Genes: peg.2692

49. acetoacetate transport via proton symport
   H+ [extracellular] + Acetoacetate [extracellular] <=> H+ [cytosol] + Acetoacetate [cytosol]
   Genes: peg.2198

50. Glucose-phosphotransferase (PTS) system
   D-Glucose [extracellular] + Phosphoenolpyruvate [cytosol] <=> Pyruvate [cytosol] + D-glucose-6-phosphate [cytosol]
   Genes: (peg.1086 and peg.2385 and peg.2383 and peg.2356 and peg.2384 and peg.3866 and peg.3868) or (peg.1607 and peg.2383 and peg.2356 and peg.2384 and peg.3866 and peg.3868) or (peg.3619 and peg.2383 and peg.2356 and peg.2384 and peg.3866 and peg.3868)

51. D-fructose transport via PEP:Pyr PTS
   Phosphoenolpyruvate [cytosol] + D-Fructose [extracellular] <=> Pyruvate [cytosol] + D-fructose-1-phosphate [cytosol]
   Genes: (peg.2142 and peg.2144 and peg.2383 and peg.2356 and peg.2384 and peg.3866 and peg.3868) or (peg.3820 and peg.3821 and peg.2383 and peg.2356 and peg.2384 and peg.3866 and peg.3868)

52. D-Amino acid dehydrogenase, EC 1.4.99.1
   H2O + FAD + D-Alanine <=> NH3 + Pyruvate + FADH2  (cytosol)
   Genes: peg.1175

53. N-Acetyl-D-glucosamine transport via PEP:Pyr PTS
   Phosphoenolpyruvate [cytosol] + N-Acetyl-D-glucosamine [extracellular] <=> Pyruvate [cytosol] + N-Acetyl-D-glucosamine 6-phosphate [cytosol]
   Genes: peg.669 and peg.2383 and peg.2356 and peg.2384 and peg.3866 and peg.3868

54. salicin transport via PEP:Pyr PTS
   Phosphoenolpyruvate [cytosol] + Salicin [extracellular] <=> Pyruvate [cytosol] + Salicin-6P [cytosol]
   Genes: peg.3659

55. trehalose transport via PEP:Pyr PTS, EC 2.7.1.69
   Phosphoenolpyruvate [cytosol] + TRHL [extracellular] <=> Pyruvate [cytosol] + Trehalose 6-phosphate [cytosol]
   Genes: peg.4150 and peg.2383 and peg.2356 and peg.2384 and peg.3866 and peg.3868

56. D-mannose transport via PEP:Pyr PTS
   Phosphoenolpyruvate [cytosol] + D-Mannose [extracellular] <=> Pyruvate [cytosol] + D-mannose-6-phosphate [cytosol]
   Genes: peg.1800 and peg.1801 and peg.1802 and peg.2383 and peg.2356 and peg.2384 and peg.3866 and peg.3868

57. sucrose transport via PEP:Pyr PTS
   Phosphoenolpyruvate [cytosol] + Sucrose [extracellular] <=> Pyruvate [cytosol] + 6-Phosphosucrose [cytosol]
   Genes: peg.2397 and peg.2383 and peg.2356 and peg.2384 and peg.3866 and peg.3868

58. rxn02346, EC 4.1.2.20
   Pyruvate + Tartronate semialdehyde <=> 2-Dehydro-3-deoxy-D-glucarate  (cytosol)
   Genes: peg.3071

59. mannitol transport via PEP:Pyr PTS
   Phosphoenolpyruvate [cytosol] + D-Mannitol [extracellular] <=> Pyruvate [cytosol] + D-mannitol-1-phosphate [cytosol]
   Genes: peg.3534 and peg.2383 and peg.2356 and peg.2384 and peg.3866 and peg.3868

60. maltose transport via PEP:Pyr PTS
   Phosphoenolpyruvate [cytosol] + Maltose [extracellular] <=> Pyruvate [cytosol] + maltose-6-phosphate [cytosol]
   Genes: (peg.1607 and peg.2383 and peg.2356 and peg.2384 and peg.3866 and peg.3868) or (peg.3619 and peg.2383 and peg.2356 and peg.2384 and peg.3866 and peg.3868) or (peg.3945 and peg.2383 and peg.2356 and peg.2384 and peg.3866 and peg.3868)

61. arbutin transport via PEP:Pyr PTS
   Phosphoenolpyruvate [cytosol] + Ursin [extracellular] <=> Pyruvate [cytosol] + Arbutin-6P [cytosol]
   Genes: peg.3659

62. D-sorbitol transport via PEP:Pyr PTS
   Phosphoenolpyruvate [cytosol] + Sorbitol [extracellular] <=> Pyruvate [cytosol] + Sorbitol 6-phosphate [cytosol]
   Genes: peg.2657 and peg.2658 and peg.2659 and peg.2383 and peg.2356 and peg.2384 and peg.3866 and peg.3868

63. Fructose transport via PEP:Pyr PTS (f6p generating)
   Phosphoenolpyruvate [cytosol] + D-Fructose [extracellular] <=> Pyruvate [cytosol] + D-fructose-6-phosphate [cytosol]
   Genes: peg.2383 and peg.2356 and peg.2384 and peg.3866 and peg.3868

64. D-glucosamine transport via PEP:Pyr PTS
   Phosphoenolpyruvate [cytosol] + GLUM [extracellular] <=> Pyruvate [cytosol] + D-Glucosamine phosphate [cytosol]
   Genes: peg.2383 and peg.2356 and peg.2384 and peg.3866 and peg.3868

65. N-acetyl-D-mannosamine transport via PTS
   Phosphoenolpyruvate [cytosol] + N-Acetyl-D-mannosamine [extracellular] <=> Pyruvate [cytosol] + N-Acetylmannosamine 6-phosphate [cytosol]
   Genes: peg.2383 and peg.2356 and peg.2384 and peg.3866 and peg.3868

66. Arbutin 6-phosphate glucohydrolase, EC 3.2.1.86
   H2O + Arbutin-6P <=> D-glucose-6-phosphate + Quinol  (cytosol)
   Genes: (peg.2853) or (peg.3658)

67. Glucose-6-phosphate transport via phosphate antiport
   2 Phosphate [cytosol] + D-glucose-6-phosphate [extracellular] <=> 2 Phosphate [extracellular] + D-glucose-6-phosphate [cytosol]
   Genes: peg.3603

68. alpha-D-Glucose 6-phosphate ketol-isomerase, EC 5.1.3.15
   D-glucose-6-phosphate <=> beta-D-Glucose 6-phosphate  (cytosol)
   Genes: peg.3934

69. Salicin 6-phosphate glucohydrolase, EC 3.2.1.86
   H2O + Salicin-6P <=> D-glucose-6-phosphate + Saligenin  (cytosol)
   Genes: (peg.2853) or (peg.3658)

70. 6-Phospho-beta-D-glucosyl-(1,4)-D-gluxose glucohydrolase, EC 3.2.1.86
   H2O + cellobiose 6-phoshate <=> D-Glucose + D-glucose-6-phosphate  (cytosol)
   Genes: (peg.2853) or (peg.3658)

71. xylose isomerase, EC 5.3.1.5
   D-Glucose <=> D-Fructose  (cytosol)
   Genes: peg.3499

72. Amylomaltase (maltotriose), EC 2.4.1.25, 2.4.1.8, 3.2.1.20
   Maltose + Amylotriose <=> D-Glucose + Maltotetraose  (cytosol)
   Genes: peg.3351

73. Amylomaltase (maltotetraose), EC 2.4.1.25, 2.4.1.8, 3.2.1.20
   Maltose + Maltotetraose <=> D-Glucose + Maltopentaose  (cytosol)
   Genes: peg.3351

74. Amylomaltase (maltopentaose), EC 2.4.1.25, 2.4.1.8, 3.2.1.20
   Maltose + Maltopentaose <=> D-Glucose + Maltohexaose  (cytosol)
   Genes: peg.3351

75. Amylomaltase (maltohexaose), EC 2.4.1.25
   Maltose + Maltohexaose <=> D-Glucose + Maltoheptaose  (cytosol)
   Genes: peg.3351

76. Maltodextrin phosphorylase (maltoheptaose)
   Phosphate + H+ + Maltoheptaose <=> Glucose-1-phosphate + Maltohexaose  (cytosol)
   Genes: peg.3352

77. cpd00155 phosphorylase
   Phosphate + H+ + Glycogen <=> Glucose-1-phosphate + glycogen(n-1)  (cytosol)
   Genes: (peg.3362) or (peg.3352)

78. Maltodextrin phosphorylase (maltopentaose)
   Phosphate + H+ + Maltopentaose <=> Glucose-1-phosphate + Maltotetraose  (cytosol)
   Genes: peg.3352

79. Maltodextrin phosphorylase (maltohexaose)
   Phosphate + H+ + Maltohexaose <=> Glucose-1-phosphate + Maltopentaose  (cytosol)
   Genes: peg.3352

80. alpha-D-Glucose 1-phosphate 1,6-phosphomutase, EC 5.4.2.5
   Glucose-1-phosphate <=> D-glucose-6-phosphate  (cytosol)
   Genes: peg.678

81. glycogen synthase (ADPGlc), EC 2.4.1.21
   ADPglucose + glycogen(n-1) <=> ADP + Glycogen  (cytosol)
   Genes: peg.3363

82. Mannose-6-phosphate transport via phosphate antiport
   2 Phosphate [cytosol] + D-mannose-6-phosphate [extracellular] <=> 2 Phosphate [extracellular] + D-mannose-6-phosphate [cytosol]
   Genes: peg.3603

83. D-Fructose 1-phosphate D-glyceraldehyde-3-phosphate-lyase, EC 4.1.2.13
   D-fructose-1-phosphate <=> Glycerone-phosphate + D-Glyceraldehyde  (cytosol)
   Genes: peg.2876

84. Glycerone phosphate phosphohydrolase (alkaline optimum), EC 3.1.3.1
   H2O + Glycerone-phosphate => Phosphate + H+ + Glycerone  (cytosol)
   Genes: peg.380

85. thiazole phosphate synthesis
   ATP + L-Tyrosine + L-Cysteine + 1-deoxy-D-xylulose5-phosphate => H2O + CO2 + PPi + AMP + L-Alanine + 4-Methyl-5--2-phosphoethyl-thiazole + 4-Hydroxy-benzylalcohol  (cytosol)
   Genes: (peg.1664 and peg.3902 and peg.3903 and peg.3904 and peg.3905 and peg.420) or (peg.2500 and peg.3902 and peg.3903 and peg.3904 and peg.3905 and peg.420) or (peg.2766 and peg.3902 and peg.3903 and peg.3904 and peg.3905 and peg.420)

86. aminopeptidase, EC 3.4.13.18
   H2O + ala-L-asp-L <=> L-Alanine + L-Aspartate  (cytosol)
   Genes: (peg.168) or (peg.232) or (peg.2358) or (peg.2493) or (peg.4170) or (peg.4238) or (peg.814) or (peg.917)

87. L-alanine transport in via proton symport
   L-Alanine [extracellular] + H+ [extracellular] <=> L-Alanine [cytosol] + H+ [cytosol]
   Genes: peg.7

88. L-Aspartic acid:oxygen oxidoreductase (deaminating), EC 1.4.3.2
   H2O + O2 + L-Aspartate => NH3 + H2O2 + Oxaloacetate  (cytosol)
   Genes: peg.2545

89. Malate dehydrogenase (ubiquinone 8 as acceptor), EC 1.1.5.4, 1.1.99.16
   L-Malate + Ubiquinone-8 <=> Oxaloacetate + Ubiquinol-8  (cytosol)
   Genes: peg.2184

90. transport of 4-hydroxybenzyl alcohol [extraorganism-cytosol](passive)
   4-Hydroxy-benzylalcohol [extracellular] <=> 4-Hydroxy-benzylalcohol [cytosol]
   Genes: GAPFILLING

91. L-methionine:oxidized-thioredoxin S-oxidoreductase, EC 1.8.4.13
   H2O + L-Methionine + trdox <=> L-Methionine S-oxide + trdrd  (cytosol)
   Genes: peg.4129

92. Ribonucleotide reductase: GTP, EC 1.17.4.2
   GTP + trdrd => H2O + dGTP + trdox  (cytosol)
   Genes: peg.4148

93. dGTP:uridine 5'-phosphotransferase, EC 2.7.1.48
   dGTP + Uridine <=> UMP + dGDP  (cytosol)
   Genes: peg.2042

94. dCTP:uridine 5'-phosphotransferase, EC 2.7.1.48
   Uridine + dCTP <=> UMP + dCDP  (cytosol)
   Genes: peg.2042

95. ITP:uridine 5'-phosphotransferase, EC 2.7.1.48
   ITP + Uridine <=> IDP + UMP  (cytosol)
   Genes: peg.2042

96. ITP:cytidine 5'-phosphotransferase, EC 2.7.1.48
   ITP + Cytidine <=> CMP + IDP  (cytosol)
   Genes: peg.895

97. UTP:uridine 5'-phosphotransferase, EC 2.7.1.48
   UTP + Uridine <=> UDP + UMP  (cytosol)
   Genes: peg.2042

98. UDPMurAc(oyl-L-Ala-D-gamma-Glu-L-Lys-D-Ala-D-Ala):undecaprenyl-, EC 2.7.8.13
   Undecaprenylphosphate + UDP-N-acetylmuramoyl-L-alanyl-D-glutamyl-6-carboxy-L-lysyl-D-alanyl- D-alanine <=> UMP + Undecaprenyl-diphospho-N-acetylmuramoyl-L-alanyl-D-glutamyl-meso-2-6-diaminopimeloyl-D-alanyl-D-alanine  (cytosol)
   Genes: peg.88

99. dUTP:uridine 5'-phosphotransferase, EC 2.7.1.48
   Uridine + dUTP <=> UMP + dUDP  (cytosol)
   Genes: peg.2042

100. dATP:uridine 5'-phosphotransferase, EC 2.7.1.48
   dATP + Uridine <=> UMP + dADP  (cytosol)
   Genes: peg.2042

101. ATP:nucleoside-phosphate phosphotransferase, EC 2.7.4.4
   ATP + UMP <=> ADP + UDP  (cytosol)
   Genes: peg.171

102. UDPMurAc(oyl-L-Ala-D-gamma-Glu-L-Lys-D-Ala-D-Ala):undecaprenyl-, EC 2.7.8.13
   Undecaprenylphosphate + UDPMurAc(oyl-L-Ala-D-gamma-Glu-L-Lys-D-Ala-D-Ala) <=> UMP + MurAc(oyl-L-Ala-D-gamma-Glu-L-Lys-D-Ala-D-Ala)-diphospho- undecaprenol  (cytosol)
   Genes: peg.88

103. dTTP:uridine 5'-phosphotransferase, EC 2.7.1.48
   Uridine + TTP <=> UMP + dTDP  (cytosol)
   Genes: peg.2042

104. ATP:uridine 5'-phosphotransferase, EC 2.7.1.48
   ATP + Uridine <=> ADP + UMP  (cytosol)
   Genes: peg.2042

105. UDP-N-acetylglucosamine:undecaprenylphosphate N-acetylglucosamine -1-phosphate transferase, EC 2.7.8.33
   UDP-N-acetylglucosamine + Undecaprenylphosphate <=> UMP + Undecaprenyl diphospho N-acetyl-glucosamine  (cytosol)
   Genes: peg.3713

106. GTP:uridine 5'-phosphotransferase, EC 2.7.1.48
   GTP + Uridine <=> GDP + UMP  (cytosol)
   Genes: peg.2042

107. rhamnosyltransferase I (LPS core biosynthesis)
   dTDP-rhamnose + kdo-phospho-heptosyl-phospho-heptosyl-heptosyl-kdo2-lipidA <=> dTDP + inner core oligosaccharide lipid A  (cytosol)
   Genes: peg.3565

108. NAD kinase (dTTP), EC 2.7.1.23
   NAD + TTP <=> NADP + dTDP  (cytosol)
   Genes: peg.2581

109. dTTP:cytidine 5'-phosphotransferase, EC 2.7.1.48
   TTP + Cytidine <=> CMP + dTDP  (cytosol)
   Genes: peg.2042

110. glucosyltransferase I (LPS core synthesis), EC 2.4.1.-
   UDP-glucose + inner core oligosaccharide lipid A <=> UDP + glucosyl-inner core oligosaccharide lipid A  (cytosol)
   Genes: peg.3567

111. galactosyltransferase I (LPS core synthesis), EC 2.4.1.-
   UDP-glucose + glucosyl-inner core oligosaccharide lipid A <=> UDP + galactosyl-glucosyl-inner core oligosaccharide lipid A  (cytosol)
   Genes: peg.3564

112. glucosyltransferase II (LPS core synthesis), EC 2.4.1.-
   UDP-glucose + galactosyl-glucosyl-inner core oligosaccharide lipid A <=> UDP + glucosyl-galactosyl-glucosyl-inner core oligosaccharide lipid A  (cytosol)
   Genes: peg.3563

113. glucosyltransferase III (LPS core synthesis), EC 2.4.1.-
   UDP-glucose + glucosyl-galactosyl-glucosyl-inner core oligosaccharide lipid A <=> UDP + glucosyl-glucosyl-galactosyl-glucosyl-inner core oligosaccharide lipid A  (cytosol)
   Genes: peg.3562

114. heptosyltransferase IV (LPS core synthesis), EC 2.4.1.56
   ADP-L-glycero-D-manno-heptose + glucosyl-glucosyl-galactosyl-glucosyl-inner core oligosaccharide lipid A <=> ADP + core oligosaccharide lipid A  (cytosol)
   Genes: peg.3559

115. UDP-N-acetylglucosamine-N-acetylmuramyl-(pentapeptide)pyrophosphoryl-undecaprenol N-acetylglucosamine transferase, EC 2.4.1.227
   UDP-N-acetylglucosamine + MurAc(oyl-L-Ala-D-gamma-Glu-L-Lys-D-Ala-D-Ala)-diphospho- undecaprenol <=> UDP + Undecaprenyl-diphospho-N-acetylmuramoyl-(N-acetylglucosamine)-L-alanyl-gamma-D-glutamyl-L-lysyl-D-alanyl-D-alanine  (cytosol)
   Genes: peg.91

116. Undecaprenyl-diphospho-N-acetylmuramoyl-(N-acetylglucosamine)-, EC 6.3.1.2
   ATP + NH3 + Undecaprenyl-diphospho-N-acetylmuramoyl-(N-acetylglucosamine)-L-alanyl-gamma-D-glutamyl-L-lysyl-D-alanyl-D-alanine => ADP + Phosphate + H+ + Undecaprenyl-diphospho-N-acetylmuramoyl-(N-acetylglucosamine)-L-alanyl-D-isoglutaminyl-L-lysyl-D-alanyl-D-alanine  (cytosol)
   Genes: peg.3790

117. guanylate kinase (GMP:dATP), EC 2.7.4.8
   dATP + GMP <=> GDP + dADP  (cytosol)
   Genes: (peg.3584) or (peg.4006)

118. dATP:cytidine 5'-phosphotransferase, EC 2.7.1.48
   dATP + Cytidine <=> CMP + dADP  (cytosol)
   Genes: peg.2042

119. ATP:nucleoside-diphosphate phosphatransferase, EC 2.7.4.6
   ATP + dADP <=> ADP + dATP  (cytosol)
   Genes: peg.2488

120. dUTP:cytidine 5'-phosphotransferase, EC 2.7.1.48
   dUTP + Cytidine <=> CMP + dUDP  (cytosol)
   Genes: peg.2042

121. ATP:dTMP phosphotransferase, EC 2.7.4.4
   ATP + dUMP <=> ADP + dUDP  (cytosol)
   Genes: peg.171

122. UDP-N-acetylglucosamine-N-acetylmuramyl-(pentapeptide)pyrophosphoryl-undecaprenol N-acetylglucosamine transferase, EC 2.4.1.227
   UDP-N-acetylglucosamine + Undecaprenyl-diphospho-N-acetylmuramoyl-L-alanyl-D-glutamyl-meso-2-6-diaminopimeloyl-D-alanyl-D-alanine <=> UDP + Undecaprenyl-diphospho-N-acetylmuramoyl--N-acetylglucosamine-L-ala-D-glu-meso-2-6-diaminopimeloyl-D-ala-D-ala  (cytosol)
   Genes: peg.91

123. Peptidoglycan subunit synthesis
   Undecaprenyl-diphospho-N-acetylmuramoyl--N-acetylglucosamine-L-ala-D-glu-meso-2-6-diaminopimeloyl-D-ala-D-ala + Peptidoglycan polymer (n-1 subunits) <=> Bactoprenyl diphosphate + Peptidoglycan polymer (n subunits)  (cytosol)
   Genes: (peg.150) or (peg.2489) or (peg.3331)

124. Undecaprenyl-diphospho-N-acetylmuramoyl-(N-acetylglucosamine)-, EC 6.3.1.2
   ATP + NH3 + Undecaprenyl-diphospho-N-acetylmuramoyl--N-acetylglucosamine-L-ala-D-glu-meso-2-6-diaminopimeloyl-D-ala-D-ala => ADP + Phosphate + H+ + Undecaprenyl-diphospho-N-acetylmuramoyl-(N-acetylglucosamine)-L-alanyl-D-glutaminyl-meso-2,6-diaminopimeloyl-D-alanyl-D-alanine  (cytosol)
   Genes: peg.3790

125. dCTP:cytidine 5'-phosphotransferase, EC 2.7.1.48
   dCTP + Cytidine <=> CMP + dCDP  (cytosol)
   Genes: peg.2042

126. ATP:nucleoside-diphosphate phosphatransferase, EC 2.7.4.6
   ATP + dGDP <=> ADP + dGTP  (cytosol)
   Genes: peg.2488

127. dGTP:cytidine 5'-phosphotransferase, EC 2.7.1.48
   dGTP + Cytidine <=> CMP + dGDP  (cytosol)
   Genes: peg.2042

128. 2'-Deoxycytidine diphosphate:oxidized-thioredoxin 2'-oxidoreductase, EC 1.17.4.1
   CDP + trdrd => H2O + dCDP + trdox  (cytosol)
   Genes: (peg.2207 and peg.2208) or (peg.2635 and peg.2636 and peg.2637)

129. Ribonucleotide reductase: ATP, EC 1.17.4.2
   ATP + trdrd => H2O + dATP + trdox  (cytosol)
   Genes: peg.4148

130. Ribonucleotide reductase: CTP, EC 1.17.4.2
   CTP + trdrd => H2O + dCTP + trdox  (cytosol)
   Genes: peg.4148

131. Ribonucleotide reductase: GDP, EC 1.17.4.1
   GDP + trdrd => H2O + dGDP + trdox  (cytosol)
   Genes: (peg.2207 and peg.2208) or (peg.2635 and peg.2636 and peg.2637)

132. Ribonucleotide reductase: ADP, EC 1.17.4.1
   ADP + trdrd => H2O + dADP + trdox  (cytosol)
   Genes: (peg.2207 and peg.2208) or (peg.2635 and peg.2636 and peg.2637)

133. APSPTi, EC 1.8.4.10
   APS + trdrd => AMP + Sulfite + trdox  (cytosol)
   Genes: peg.2718

134. 2'-Deoxyuridine 5'-diphosphate:oxidized-thioredoxin, EC 1.17.4.1
   UDP + trdrd => H2O + dUDP + trdox  (cytosol)
   Genes: (peg.2207 and peg.2208) or (peg.2635 and peg.2636 and peg.2637)

135. Ribonucleotide reductase: UTP, EC 1.17.4.2
   UTP + trdrd => H2O + dUTP + trdox  (cytosol)
   Genes: peg.4148

136. hydrogen peroxide reductase (thioredoxin), EC 1.11.1.-
   H2O2 + trdrd => 2 H2O + trdox  (cytosol)
   Genes: peg.3709

137. Branched chain amino acid:H+ symporter (Leucine)
   H+ [extracellular] + L-Leucine [extracellular] <=> H+ [cytosol] + L-Leucine [cytosol]
   Genes: peg.398

138. TYRt6, EC 2.A.3.1.-
   H+ [extracellular] + L-Tyrosine [extracellular] <=> H+ [cytosol] + L-Tyrosine [cytosol]
   Genes: (peg.112) or (peg.1890)

139. THRt2
   H+ [extracellular] + L-Threonine [extracellular] <=> H+ [cytosol] + L-Threonine [cytosol]
   Genes: peg.3062

140. Succinate-semialdehyde:NADP+ oxidoreductase, EC 1.2.1.16, 1.2.1.79
   H2O + NADP + 4-Oxobutanoate <=> NADPH + Succinate + 2 H+  (cytosol)
   Genes: (peg.1512) or (peg.2622)

141. rxn04713, EC 2.8.3.-
   Succinyl-CoA + Naphthyl-2-methyl-succinic acid <=> Succinate + Naphthyl-2-methyl-succinyl-CoA  (cytosol)
   Genes: (peg.1678) or (peg.2196 and peg.2197)

142. fumarate reductase, EC 1.3.99.1
   Fumarate + Menaquinol 8 <=> Succinate + Menaquinone 8  (cytosol)
   Genes: (peg.4064 and peg.4065 and peg.4066 and peg.4067) or (peg.4064 and peg.4065 and peg.4066 and peg.4067 and peg.713 and peg.714 and peg.715 and peg.716) or (peg.713 and peg.714 and peg.715 and peg.716)

143. succinate transporter in/out via proton symport, EC 2.A.56.-.-
   Succinate [extracellular] + H+ [extracellular] <=> Succinate [cytosol] + H+ [cytosol]
   Genes: peg.622

144. Succintate transport via proton symport (3 H)
   Succinate [extracellular] + 3 H+ [extracellular] <=> Succinate [cytosol] + 3 H+ [cytosol]
   Genes: peg.4035 and peg.4049

145. Citrate transport via succinate antiport
   Succinate [cytosol] + Citrate [extracellular] <=> Succinate [extracellular] + Citrate [cytosol]
   Genes: (peg.3011) or (peg.613)

146. succinate transport via proton symport (2 H)
   Succinate [extracellular] + 2 H+ [extracellular] <=> Succinate [cytosol] + 2 H+ [cytosol]
   Genes: peg.3461

147. fumarate reductase, EC 1.3.99.1
   Fumarate + 2-Demethylmenaquinol 8 <=> Succinate + 2-Demethylmenaquinone 8  (cytosol)
   Genes: (peg.4064 and peg.4065 and peg.4066 and peg.4067) or (peg.4064 and peg.4065 and peg.4066 and peg.4067 and peg.713 and peg.714 and peg.715 and peg.716) or (peg.713 and peg.714 and peg.715 and peg.716)

148. Succinate-semialdehyde:NAD+ oxidoreductase, EC 1.2.1.24
   H2O + NAD + 4-Oxobutanoate <=> NADH + Succinate + 2 H+  (cytosol)
   Genes: peg.1512

149. succinate dehydrogenase (irreversible), EC 1.3.99.1
   Succinate + Ubiquinone-8 <=> Fumarate + Ubiquinol-8  (cytosol)
   Genes: (peg.4064 and peg.4065 and peg.4066 and peg.4067) or (peg.4064 and peg.4065 and peg.4066 and peg.4067 and peg.713 and peg.714 and peg.715 and peg.716) or (peg.713 and peg.714 and peg.715 and peg.716)

150. fumarate transport in/out via proton symport, EC 2.A.56.-.-
   H+ [extracellular] + Fumarate [extracellular] <=> H+ [cytosol] + Fumarate [cytosol]
   Genes: peg.622

151. Fumarate transport via proton symport (2 H)
   2 H+ [extracellular] + Fumarate [extracellular] <=> 2 H+ [cytosol] + Fumarate [cytosol]
   Genes: peg.3461

152. protoporphyrinogen oxidase (anaerobic), EC 1.3.3.4
   3 Fumarate + ProtoporphyrinogenIX <=> 3 Succinate + Protoporphyrin  (cytosol)
   Genes: peg.3776

153. NADH dehydrogenase (demethylmenaquinone-8 & 0 protons), EC 1.6.5.2, 1.6.5.3
   NADH + H+ + 2-Demethylmenaquinone 8 => NAD + 2-Demethylmenaquinol 8  (cytosol)
   Genes: peg.1094

154. Trimethylamine N-oxide reductase (demethylmenaquinol 8)
   H+ [extracellular] + (CH3)3NO [extracellular] + 2-Demethylmenaquinol 8 [cytosol] <=> H2O [extracellular] + (CH3)3N [extracellular] + 2-Demethylmenaquinone 8 [cytosol]
   Genes: (peg.1856 and peg.1857) or (peg.983 and peg.984)

155. Trimethylamine N-oxide reductase (menaquinol 8)
   H+ [extracellular] + (CH3)3NO [extracellular] + Menaquinol 8 [cytosol] <=> H2O [extracellular] + (CH3)3N [extracellular] + Menaquinone 8 [cytosol]
   Genes: (peg.1856 and peg.1857) or (peg.983 and peg.984)

156. NADH dehydrogenase (menaquinone-8 & 0 protons), EC 1.6.5.3
   NADH + H+ + Menaquinone 8 => NAD + Menaquinol 8  (cytosol)
   Genes: peg.1094

157. cytochrome oxidase bd (menaquinol-8: 2 protons)
   0.5 O2 [cytosol] + 2 H+ [cytosol] + Menaquinol 8 [cytosol] => H2O [cytosol] + 2 H+ [extracellular] + Menaquinone 8 [cytosol]
   Genes: (peg.426 and peg.427 and peg.428 and peg.429) or (peg.713) or (peg.725 and peg.726) or (peg.962 and peg.963)

158. Nitrate reductase (Menaquinol-8)
   2 H+ [cytosol] + Nitrate [cytosol] + Menaquinol 8 [cytosol] <=> H2O [cytosol] + 2 H+ [extracellular] + Nitrite [cytosol] + Menaquinone 8 [cytosol]
   Genes: (peg.1213 and peg.1214 and peg.1215 and peg.1216) or (peg.1451 and peg.1452 and peg.1453 and peg.1454) or (peg.2180) or (peg.3300)

159. ammonium-hydroxide:NAD(P)+ oxidoreductase, EC 1.7.1.4
   3 NADPH + 5 H+ + Nitrite => 2 H2O + 3 NADP + NH3  (cytosol)
   Genes: peg.3300 and peg.3301

160. ammonia:ferricytochrome-c oxidoreductase, EC 1.7.2.2
   2 H2O + NH3 + 6 Cytochrome c3+ <=> 8 H+ + Nitrite + 6 Cytochrome c2+  (cytosol)
   Genes: peg.3980

161. ammonium-hydroxide:NADP+ oxidoreductase, EC 1.7.1.4
   3 NADH + 5 H+ + Nitrite => 2 H2O + 3 NAD + NH3  (cytosol)
   Genes: peg.3300 and peg.3301

162. Nitrate reductase (Ubiquinol-8), EC 1.7.99.4
   2 H+ [cytosol] + Nitrate [cytosol] + Ubiquinol-8 [cytosol] <=> H2O [cytosol] + 2 H+ [extracellular] + Nitrite [cytosol] + Ubiquinone-8 [cytosol]
   Genes: (peg.1213 and peg.1214 and peg.1215 and peg.1216) or (peg.1451 and peg.1452 and peg.1453 and peg.1454) or (peg.2176 and peg.2177 and peg.2178 and peg.2179 and peg.2180)

163. nitrite transport in via proton symport
   H+ [extracellular] + Nitrite [extracellular] <=> H+ [cytosol] + Nitrite [cytosol]
   Genes: (peg.1212) or (peg.1455)

164. Malate dehydrogenase (menaquinone 8 as acceptor), EC 1.1.99.16
   L-Malate + Menaquinone 8 => Oxaloacetate + Menaquinol 8  (cytosol)
   Genes: peg.2184

165. Dimethyl sulfoxide reductase (Menaquinol 8)
   DMSO + Menaquinol 8 <=> H2O + Methyl sulfide + Menaquinone 8  (cytosol)
   Genes: (peg.879 and peg.880 and peg.881) or (peg.1573 and peg.1574 and peg.1575 and peg.1576)

166. Dimethyl sulfoxide reductase (Demethylmenaquinol 8)
   DMSO + 2-Demethylmenaquinol 8 <=> H2O + Methyl sulfide + 2-Demethylmenaquinone 8  (cytosol)
   Genes: (peg.879 and peg.880 and peg.881) or (peg.1573 and peg.1574 and peg.1575 and peg.1576)

167. Glycolate oxidase
   Glycolate + 2-Demethylmenaquinone 8 => Glyoxalate + 2-Demethylmenaquinol 8  (cytosol)
   Genes: peg.2928 and peg.2929

168. Glycolate oxidase
   Glycolate + Ubiquinone-8 <=> Glyoxalate + Ubiquinol-8  (cytosol)
   Genes: peg.2928 and peg.2929

169. Glyoxylate carboxy-lyase (dimerizing), EC 4.1.1.47
   2 Glyoxalate + H+ => CO2 + Tartronate semialdehyde  (cytosol)
   Genes: peg.503

170. (R)-Glycerate:NADP+ oxidoreductase, EC 1.1.1.60
   NADP + Glycerate <=> NADPH + H+ + Tartronate semialdehyde  (cytosol)
   Genes: (peg.3070) or (peg.505)

171. Hydroxypyruvate ketol-isomerase, EC 5.3.1.22
   Hydroxypyruvate <=> Tartronate semialdehyde  (cytosol)
   Genes: (peg.2695) or (peg.504)

172. Trimethylamine N-oxide reductase (demethylmenaquinol 8)
   H+ + (CH3)3NO + 2-Demethylmenaquinol 8 <=> H2O + (CH3)3N + 2-Demethylmenaquinone 8  (cytosol)
   Genes: (peg.879 and peg.880 and peg.881) or (peg.1573 and peg.1574 and peg.1575 and peg.1576)

173. Trimethylamine N-oxide reductase (menaquinol 8)
   H+ + (CH3)3NO + Menaquinol 8 <=> H2O + (CH3)3N + Menaquinone 8  (cytosol)
   Genes: (peg.879 and peg.880 and peg.881) or (peg.1573 and peg.1574 and peg.1575 and peg.1576)

174. Hydrogenase (menaquinone8: 2 protons), EC 1.18.99.1
   2 H+ [cytosol] + H2 [cytosol] + Menaquinone 8 [cytosol] => 2 H+ [extracellular] + Menaquinol 8 [cytosol]
   Genes: (peg.2947 and peg.2944) or (peg.957)